Transport, Inner Membrane in an organism or community that the file does not name (part 2 of 2)
Subsystem of SRR9275004.asm1 (Gibbons-Lab/2021_microbiome_course_data), a genome-scale metabolic model of an organism or community that the file does not name. It holds 204 reactions and 96 genes.
The model file names no subsystems; reactions are grouped by the subsystem or pathway that their identifiers have in BiGG, VMH, KEGG or MetaCyc, so a group may be only a fragment of its pathway.

106. Nitrate transport via ABC system (periplasm), EC 3.6.3.26
   ATP [cytosol] + H2O [cytosol] + Nitrate [periplasm] -> ADP [cytosol] + H+ [cytosol] + Nitrate [cytosol] + Phosphate [cytosol]
   Genes: k141_45_9

107. Ornithine transport via ABC system (periplasm), EC 3.6.3.21
   ATP [cytosol] + H2O [cytosol] + Ornithine [periplasm] -> ADP [cytosol] + H+ [cytosol] + Ornithine [cytosol] + Phosphate [cytosol]
   Genes: k141_28_163 or (k141_28_163 and k141_29_34) or (k141_28_163 and k141_29_33 and k141_29_34) or (k141_15_105 and k141_15_108 and k141_15_54 and k141_29_34)

108. Phosphatidate transport via ABC system (n-C12:0, periplasm)
   ATP [cytosol] + H2O [cytosol] + 1,2-didodecanoyl-sn-glycerol 3-phosphate [cytosol] -> ADP [cytosol] + H+ [cytosol] + 1,2-didodecanoyl-sn-glycerol 3-phosphate [periplasm] + Phosphate [cytosol]
   Genes: k141_40_27

109. Phosphatidate transport via ABC system (n-C14:0, periplasm)
   ATP [cytosol] + H2O [cytosol] + 1,2-ditetradecanoyl-sn-glycerol 3-phosphate [cytosol] -> ADP [cytosol] + H+ [cytosol] + 1,2-ditetradecanoyl-sn-glycerol 3-phosphate [periplasm] + Phosphate [cytosol]
   Genes: k141_40_27

110. Phosphatidate transport via ABC system (n-C14:1, periplasm)
   ATP [cytosol] + H2O [cytosol] + 1,2-ditetradec-7-enoyl-sn-glycerol 3-phosphate [cytosol] -> ADP [cytosol] + H+ [cytosol] + 1,2-ditetradec-7-enoyl-sn-glycerol 3-phosphate [periplasm] + Phosphate [cytosol]
   Genes: k141_40_27

111. Phosphatidate transport via ABC system (n-C16:0, periplasm)
   ATP [cytosol] + H2O [cytosol] + 1,2-dihexadecanoyl-sn-glycerol 3-phosphate [cytosol] -> ADP [cytosol] + H+ [cytosol] + 1,2-dihexadecanoyl-sn-glycerol 3-phosphate [periplasm] + Phosphate [cytosol]
   Genes: k141_40_27

112. Phosphatidate transport via ABC system (n-C16:1, periplasm)
   ATP [cytosol] + H2O [cytosol] + 1,2-dihexadec-9-enoyl-sn-glycerol 3-phosphate [cytosol] -> ADP [cytosol] + H+ [cytosol] + 1,2-dihexadec-9-enoyl-sn-glycerol 3-phosphate [periplasm] + Phosphate [cytosol]
   Genes: k141_40_27

113. Phosphatidate transport via ABC system (n-C18:0, periplasm)
   ATP [cytosol] + H2O [cytosol] + 1,2-dioctadecanoyl-sn-glycerol 3-phosphate [cytosol] -> ADP [cytosol] + H+ [cytosol] + 1,2-dioctadecanoyl-sn-glycerol 3-phosphate [periplasm] + Phosphate [cytosol]
   Genes: k141_40_27

114. Phosphatidate transport via ABC system (n-C18:1, periplasm)
   ATP [cytosol] + H2O [cytosol] + 1,2-dioctadec-11-enoyl-sn-glycerol 3-phosphate [cytosol] -> ADP [cytosol] + H+ [cytosol] + 1,2-dioctadec-11-enoyl-sn-glycerol 3-phosphate [periplasm] + Phosphate [cytosol]
   Genes: k141_40_27

115. Phosphatidylethanolamine transport via ABC system (n-C12:0, periplasm)
   ATP [cytosol] + H2O [cytosol] + Phosphatidylethanolamine (didodecanoyl, n-C12:0) [cytosol] -> ADP [cytosol] + H+ [cytosol] + Phosphatidylethanolamine (didodecanoyl, n-C12:0) [periplasm] + Phosphate [cytosol]
   Genes: k141_40_27

116. Phosphatidylethanolamine transport via ABC system (n-C14:0, periplasm)
   ATP [cytosol] + H2O [cytosol] + Phosphatidylethanolamine (ditetradecanoyl, n-C14:0) [cytosol] -> ADP [cytosol] + H+ [cytosol] + Phosphatidylethanolamine (ditetradecanoyl, n-C14:0) [periplasm] + Phosphate [cytosol]
   Genes: k141_40_27

117. Phosphatidylethanolamine transport via ABC system (n-C14:1, periplasm)
   ATP [cytosol] + H2O [cytosol] + Phosphatidylethanolamine (ditetradec-7-enoyl, n-C14:1) [cytosol] -> ADP [cytosol] + H+ [cytosol] + Phosphatidylethanolamine (ditetradec-7-enoyl, n-C14:1) [periplasm] + Phosphate [cytosol]
   Genes: k141_40_27

118. Phosphatidylethanolamine transport via ABC system (n-C16:0, periplasm)
   ATP [cytosol] + H2O [cytosol] + Phosphatidylethanolamine (dihexadecanoyl, n-C16:0) [cytosol] -> ADP [cytosol] + H+ [cytosol] + Phosphatidylethanolamine (dihexadecanoyl, n-C16:0) [periplasm] + Phosphate [cytosol]
   Genes: k141_40_27

119. Phosphatidylethanolamine transport via ABC system (n-C16:1, periplasm)
   ATP [cytosol] + H2O [cytosol] + Phosphatidylethanolamine (dihexadec-9enoyl, n-C16:1) [cytosol] -> ADP [cytosol] + H+ [cytosol] + Phosphatidylethanolamine (dihexadec-9enoyl, n-C16:1) [periplasm] + Phosphate [cytosol]
   Genes: k141_40_27

120. Phosphatidylethanolamine transport via ABC system (n-C18:0, periplasm)
   ATP [cytosol] + H2O [cytosol] + Phosphatidylethanolamine (dioctadecanoyl, n-C18:0) [cytosol] -> ADP [cytosol] + H+ [cytosol] + Phosphatidylethanolamine (dioctadecanoyl, n-C18:0) [periplasm] + Phosphate [cytosol]
   Genes: k141_40_27

121. Phosphatidylethanolamine transport via ABC system (n-C18:1, periplasm)
   ATP [cytosol] + H2O [cytosol] + Phosphatidylethanolamine (dioctadec-11-enoyl, n-C18:1) [cytosol] -> ADP [cytosol] + H+ [cytosol] + Phosphatidylethanolamine (dioctadec-11-enoyl, n-C18:1) [periplasm] + Phosphate [cytosol]
   Genes: k141_40_27

122. Phosphatidylglycerol transport via ABC system (n-C12:0, periplasm)
   ATP [cytosol] + H2O [cytosol] + Phosphatidylglycerol (didodecanoyl, n-C12:0) [cytosol] -> ADP [cytosol] + H+ [cytosol] + Phosphatidylglycerol (didodecanoyl, n-C12:0) [periplasm] + Phosphate [cytosol]
   Genes: k141_40_27

123. Phosphatidylglycerol transport via ABC system (n-C14:0, periplasm)
   ATP [cytosol] + H2O [cytosol] + Phosphatidylglycerol (ditetradecanoyl, n-C14:0) [cytosol] -> ADP [cytosol] + H+ [cytosol] + Phosphatidylglycerol (ditetradecanoyl, n-C14:0) [periplasm] + Phosphate [cytosol]
   Genes: k141_40_27

124. Phosphatidylglycerol transport via ABC system (n-C14:1, periplasm)
   ATP [cytosol] + H2O [cytosol] + Phosphatidylglycerol (ditetradec-7-enoyl, n-C14:1) [cytosol] -> ADP [cytosol] + H+ [cytosol] + Phosphatidylglycerol (ditetradec-7-enoyl, n-C14:1) [periplasm] + Phosphate [cytosol]
   Genes: k141_40_27

125. Phosphatidylglycerol transport via ABC system (n-C16:0, periplasm)
   ATP [cytosol] + H2O [cytosol] + Phosphatidylglycerol (dihexadecanoyl, n-C16:0) [cytosol] -> ADP [cytosol] + H+ [cytosol] + Phosphatidylglycerol (dihexadecanoyl, n-C16:0) [periplasm] + Phosphate [cytosol]
   Genes: k141_40_27

126. Phosphatidylglycerol transport via ABC system (n-C16:1, periplasm)
   ATP [cytosol] + H2O [cytosol] + Phosphatidylglycerol (dihexadec-9-enoyl, n-C16:1) [cytosol] -> ADP [cytosol] + H+ [cytosol] + Phosphatidylglycerol (dihexadec-9-enoyl, n-C16:1) [periplasm] + Phosphate [cytosol]
   Genes: k141_40_27

127. Phosphatidylglycerol transport via ABC system (n-C18:0, periplasm)
   ATP [cytosol] + H2O [cytosol] + Phosphatidylglycerol (dioctadecanoyl, n-C18:0) [cytosol] -> ADP [cytosol] + H+ [cytosol] + Phosphatidylglycerol (dioctadecanoyl, n-C18:0) [periplasm] + Phosphate [cytosol]
   Genes: k141_40_27

128. Phosphatidylglycerol transport via ABC system (n-C18:1, periplasm)
   ATP [cytosol] + H2O [cytosol] + Phosphatidylglycerol (dioctadec-11-enoyl, n-C18:1) [cytosol] -> ADP [cytosol] + H+ [cytosol] + Phosphatidylglycerol (dioctadec-11-enoyl, n-C18:1) [periplasm] + Phosphate [cytosol]
   Genes: k141_40_27

129. Phosphatidylglycerophosphate transport via ABC system (n-C12:0, periplasm)
   ATP [cytosol] + H2O [cytosol] + Phosphatidylglycerophosphate (didodecanoyl, n-C12:0) [cytosol] -> ADP [cytosol] + H+ [cytosol] + Phosphatidylglycerophosphate (didodecanoyl, n-C12:0) [periplasm] + Phosphate [cytosol]
   Genes: k141_40_27

130. Phosphatidylglycerophosphate transport via ABC system (n-C14:0, periplasm)
   ATP [cytosol] + H2O [cytosol] + Phosphatidylglycerophosphate (ditetradecanoyl, n-C14:0) [cytosol] -> ADP [cytosol] + H+ [cytosol] + Phosphatidylglycerophosphate (ditetradecanoyl, n-C14:0) [periplasm] + Phosphate [cytosol]
   Genes: k141_40_27

131. Phosphatidylglycerophosphate transport via ABC system (n-C14:1, periplasm)
   ATP [cytosol] + H2O [cytosol] + Phosphatidylglycerophosphate (ditetradec-7-enoyl, n-C14:1) [cytosol] -> ADP [cytosol] + H+ [cytosol] + Phosphatidylglycerophosphate (ditetradec-7-enoyl, n-C14:1) [periplasm] + Phosphate [cytosol]
   Genes: k141_40_27

132. Phosphatidylglycerophosphate transport via ABC system (n-C16:0, periplasm)
   ATP [cytosol] + H2O [cytosol] + Phosphatidylglycerophosphate (dihexadecanoyl, n-C16:0) [cytosol] -> ADP [cytosol] + H+ [cytosol] + Phosphatidylglycerophosphate (dihexadecanoyl, n-C16:0) [periplasm] + Phosphate [cytosol]
   Genes: k141_40_27

133. Phosphatidylglycerophosphate transport via ABC system (n-C16:1, periplasm)
   ATP [cytosol] + H2O [cytosol] + Phosphatidylglycerophosphate (dihexadec-9-enoyl, n-C16:1) [cytosol] -> ADP [cytosol] + H+ [cytosol] + Phosphatidylglycerophosphate (dihexadec-9-enoyl, n-C16:1) [periplasm] + Phosphate [cytosol]
   Genes: k141_40_27

134. Phosphatidylglycerophosphate transport via ABC system (n-C18:0, periplasm)
   ATP [cytosol] + H2O [cytosol] + Phosphatidylglycerophosphate (dioctadecanoyl, n-C18:0) [cytosol] -> ADP [cytosol] + H+ [cytosol] + Phosphatidylglycerophosphate (dioctadecanoyl, n-C18:0) [periplasm] + Phosphate [cytosol]
   Genes: k141_40_27

135. Phosphatidylglycerophosphate transport via ABC system (n-C18:1, periplasm)
   ATP [cytosol] + H2O [cytosol] + Phosphatidylglycerophosphate (dioctadec-11-enoyl, n-C18:1) [cytosol] -> ADP [cytosol] + H+ [cytosol] + Phosphatidylglycerophosphate (dioctadec-11-enoyl, n-C18:1) [periplasm] + Phosphate [cytosol]
   Genes: k141_40_27

136. L-phenylalanine reversible transport via proton symport (periplasm)
   H+ [periplasm] + L-Phenylalanine [periplasm] -> H+ [cytosol] + L-Phenylalanine [cytosol]
   Genes: k141_40_6

137. Na+/Propionate symporter (periplasm)
   Sodium [periplasm] + Propionate (n-C3:0) [periplasm] -> Sodium [cytosol] + Propionate (n-C3:0) [cytosol]
   Genes: k141_5_4

138. L-proline transport via ABC system (periplasm)
   ATP [cytosol] + H2O [cytosol] + L-Proline [periplasm] -> ADP [cytosol] + H+ [cytosol] + Phosphate [cytosol] + L-Proline [cytosol]
   Genes: k141_28_179 or k141_62_8 or (k141_15_106 and k141_15_51 and k141_15_53) or (k141_71_11 and k141_71_12 and k141_71_13 and k141_71_14)

139. L-proline reversible transport via proton symport (periplasm)
   H+ [periplasm] + L-Proline [periplasm] -> H+ [cytosol] + L-Proline [cytosol]
   Genes: k141_15_44 or k141_40_6

140. Na+/Proline-L symporter (periplasm)
   Sodium [periplasm] + L-Proline [periplasm] -> Sodium [cytosol] + L-Proline [cytosol]
   Genes: k141_5_4

141. Putrescine transport via ABC system (periplasm), EC 3.6.3.31
   ATP [cytosol] + H2O [cytosol] + Putrescine [periplasm] -> ADP [cytosol] + H+ [cytosol] + Phosphate [cytosol] + Putrescine [cytosol]
   Genes: k141_29_27 or k141_7_6 or k141_84_9 or (k141_40_37 and k141_84_9)

142. Putrescine transport in via proton symport
   H+ [periplasm] + Putrescine [periplasm] -> H+ [cytosol] + Putrescine [cytosol]
   Genes: k141_29_66

143. Quinate transport (periplasm)
   Quinate [periplasm] <-> Quinate [cytosol]

144. Quinateproton symport transport
   H+ [periplasm] + Quinate [periplasm] -> H+ [cytosol] + Quinate [cytosol]
   Genes: k141_33_177

145. R 3 Hydroxy acid transport diffusion C142   periplasm
   3 hydroxy 5Z 8Z tetradecedienic acid [periplasm] <-> 3 hydroxy 5Z 8Z tetradecedienic acid [cytosol]

146. D-ribose transport via ABC system (periplasm), EC 3.6.3.17
   ATP [cytosol] + H2O [cytosol] + D-Ribose [periplasm] -> ADP [cytosol] + H+ [cytosol] + Phosphate [cytosol] + D-Ribose [cytosol]
   Genes: k141_71_42 or (k141_15_66 and k141_71_42) or (k141_15_63 and k141_15_64 and k141_15_65) or (k141_15_63 and k141_15_65 and k141_15_66) or (k141_15_63 and k141_15_65 and k141_71_42) or (k141_15_65 and k141_40_44 and k141_51_7) or (k141_15_63 and k141_15_64 and k141_15_65 and k141_15_66)

147. Salmochelin S4 transport via ABC system periplasm
   ATP [cytosol] + H2O [cytosol] + Salmochelin-S4 [cytosol] -> ADP [cytosol] + H+ [cytosol] + Phosphate [cytosol] + Salmochelin-S4 [periplasm]
   Genes: k141_40_26

148. Shikimate transport in via proton symport (periplasm)
   H+ [periplasm] + Shikimate [periplasm] -> H+ [cytosol] + Shikimate [cytosol]
   Genes: k141_33_177

149. Sulfite transport via ABC system (periplasm)
   ATP [cytosol] + H2O [cytosol] + Sulfite [periplasm] -> ADP [cytosol] + H+ [cytosol] + Phosphate [cytosol] + Sulfite [cytosol]
   Genes: k141_84_9

150. Sucrose transport via PEP:Pyr  (periplasm)
   Phosphoenolpyruvate [cytosol] + Sucrose [periplasm] -> Pyruvate [cytosol] + Sucrose 6-phosphate [cytosol]
   Genes: k141_33_70 or k141_71_103

151. Trinitrotoluene transport via diffusion  periplasm to cytosol  irreversible
   2 4 6 Trinitrotoluene [periplasm] -> 2 4 6 Trinitrotoluene [cytosol]

152. Trehalose transport via PEP:Pyr PTS (periplasm), EC 2.7.1.69
   Phosphoenolpyruvate [cytosol] + Trehalose [periplasm] -> Pyruvate [cytosol] + Alpha,alpha'-Trehalose 6-phosphate [cytosol]
   Genes: k141_33_70

153. L-tyrosine reversible transport via proton symport (periplasm)
   H+ [periplasm] + L-Tyrosine [periplasm] -> H+ [cytosol] + L-Tyrosine [cytosol]
   Genes: k141_40_6

154. UHBZ1t LPAREN pp RPAREN
   4-Hydroxybenzoate [periplasm] + H+ [periplasm] -> 4-Hydroxybenzoate [cytosol] + H+ [cytosol]
   Genes: k141_26_81

155. Uric acid transporter
   H+ [periplasm] + Urate [periplasm] -> H+ [cytosol] + Urate [cytosol]
   Genes: k141_66_43

156. Uracil transport in via proton symport (periplasm)
   H+ [periplasm] + Uracil [periplasm] -> H+ [cytosol] + Uracil [cytosol]
   Genes: k141_66_22 or k141_66_43

157. Urea transport via facilitate diffusion (periplasm)
   Urea [periplasm] <-> Urea [cytosol]
   Genes: k141_33_69

158. Xanthine transport in via proton symport (periplasm)
   H+ [periplasm] + Xanthine [periplasm] -> H+ [cytosol] + Xanthine [cytosol]
   Genes: k141_66_22 or k141_66_43

159. D-xylose transport via ABC system (periplasm)
   ATP [cytosol] + H2O [cytosol] + D-Xylose [periplasm] -> ADP [cytosol] + H+ [cytosol] + Phosphate [cytosol] + D-Xylose [cytosol]
   Genes: (k141_71_41 and k141_71_42) or (k141_71_41 and k141_71_42 and k141_71_43)

160. D-xylose transport in via proton symport (periplasm)
   H+ [periplasm] + D-Xylose [periplasm] -> H+ [cytosol] + D-Xylose [cytosol]
   Genes: k141_71_104

161. Autoinducer-2 ABC transporter
   ATP [cytosol] + H2O [cytosol] + (2R,4S)-2-methyl-2,3,3,4-tetrahydroxytetrahydrofuran [periplasm] -> ADP [cytosol] + H+ [cytosol] + (2R,4S)-2-methyl-2,3,3,4-tetrahydroxytetrahydrofuran [cytosol] + Phosphate [cytosol]
   Genes: k141_15_66 and k141_65_36

162. Quorum signal AI-2 exporter
   (2R,4S)-2-methyl-2,3,3,4-tetrahydroxytetrahydrofuran [cytosol] -> (2R,4S)-2-methyl-2,3,3,4-tetrahydroxytetrahydrofuran [periplasm]

163. Arsenate reversible transport via symport (periplasm)
   Arsenate [periplasm] + H+ [periplasm] -> Arsenate [cytosol] + H+ [cytosol]
   Genes: k141_66_28

164. Arsenate transporter via sodium antiport (periplasm)
   Arsenate [cytosol] + Sodium [periplasm] -> Arsenate [periplasm] + Sodium [cytosol]
   Genes: k141_9_1

165. Choline transport via ABC system (periplasm)
   ATP [cytosol] + Choline [periplasm] + H2O [cytosol] -> ADP [cytosol] + Choline [cytosol] + H+ [cytosol] + Phosphate [cytosol]
   Genes: k141_65_32

166. Choline transport via proton antiport (periplasm)
   Choline [cytosol] + H+ [periplasm] -> Choline [periplasm] + H+ [cytosol]

167. D-carnitine transport via ABC system (periplasm)
   ATP [cytosol] + D-Carnitine [periplasm] + H2O [cytosol] -> ADP [cytosol] + D-Carnitine [cytosol] + H+ [cytosol] + Phosphate [cytosol]
   Genes: k141_62_8

168. L-carnitine/D-carnitine antiporter (periplasm)
   D-Carnitine [cytosol] + L-Carnitine [periplasm] -> D-Carnitine [periplasm] + L-Carnitine [cytosol]

169. D-carnitine outward transport (H+ antiport)
   D-Carnitine [periplasm] + H+ [periplasm] -> D-Carnitine [cytosol] + H+ [cytosol]
   Genes: k141_15_44

170. Chromate transport via ABC system (periplasm)
   ATP [cytosol] + Chromate [periplasm] + H2O [cytosol] -> ADP [cytosol] + Chromate [cytosol] + H+ [cytosol] + Phosphate [cytosol]
   Genes: k141_84_9

171. Chromate transport out via proton antiport (cytoplasm to periplasm)
   Chromate [cytosol] + H+ [periplasm] -> Chromate [periplasm] + H+ [cytosol]

172. L-cysteine export via ABC system (cytoplasm to periplasm), EC 3.6.3.21
   ATP [cytosol] + L-Cysteine [cytosol] + H2O [cytosol] -> ADP [cytosol] + L-Cysteine [periplasm] + H+ [cytosol] + Phosphate [cytosol]
   Genes: k141_51_13 or (k141_40_27 and k141_51_13) or (k141_46_56 and k141_51_13)

173. L-cysteine uptake via ABC system (periplasm), EC 3.6.3.21
   ATP [cytosol] + L-Cysteine [periplasm] + H2O [cytosol] -> ADP [cytosol] + L-Cysteine [cytosol] + H+ [cytosol] + Phosphate [cytosol]
   Genes: (k141_15_105 and k141_15_107 and k141_15_108) or (k141_15_107 and k141_15_108 and k141_29_33)

174. D-arabinose transport via ABC system (periplasm)
   D Arabinose [periplasm] + ATP [cytosol] + H2O [cytosol] -> ADP [cytosol] + D Arabinose [cytosol] + H+ [cytosol] + Phosphate [cytosol]
   Genes: k141_71_42 or k141_71_45

175. D-arabinose transport via proton antiport (periplasm)
   D Arabinose [cytosol] + H+ [periplasm] -> D Arabinose [periplasm] + H+ [cytosol]

176. D-arabinose transport via proton symport (periplasm)
   D Arabinose [periplasm] + H+ [periplasm] -> D Arabinose [cytosol] + H+ [cytosol]
   Genes: k141_71_104

177. Glycine betaine transport via ABC system (periplasm)
   ATP [cytosol] + Glycine betaine [periplasm] + H2O [cytosol] -> ADP [cytosol] + Glycine betaine [cytosol] + H+ [cytosol] + Phosphate [cytosol]
   Genes: k141_65_32

178. Glycine betaine transport via proton antiport (periplasm)
   Glycine betaine [cytosol] + H+ [periplasm] -> Glycine betaine [periplasm] + H+ [cytosol]

179. Glycine betaine transport via proton symport (periplasm)
   Glycine betaine [periplasm] + H+ [periplasm] -> Glycine betaine [cytosol] + H+ [cytosol]
   Genes: k141_15_44

180. Glycine transport in via proton symport (periplasm)
   Glycine [periplasm] + H+ [periplasm] -> Glycine [cytosol] + H+ [cytosol]
   Genes: k141_40_6

181. Glycine transport via facillitated diffusion
   Glycine [cytosol] <-> Glycine [periplasm]
   Genes: k141_33_69

182. Glutathione export via ABC system (cytoplasm to periplasm)
   ATP [cytosol] + Reduced glutathione [cytosol] + H2O [cytosol] -> ADP [cytosol] + Reduced glutathione [periplasm] + H+ [cytosol] + Phosphate [cytosol]
   Genes: k141_40_27 or k141_51_13 or (k141_40_27 and k141_51_13) or (k141_46_56 and k141_51_13)

183. Reduced glutathione via ABC system (periplasm)
   ATP [cytosol] + Reduced glutathione [periplasm] + H2O [cytosol] -> ADP [cytosol] + Reduced glutathione [cytosol] + H+ [cytosol] + Phosphate [cytosol]
   Genes: (k141_26_111 and k141_26_72 and k141_26_73) or (k141_26_111 and k141_26_72 and k141_26_73 and k141_26_74)

184. H+/K+ gastric/non-gastric P-ATPase and ABC ATPase (periplasm), EC 3.6.3.10, 3.6.3.12
   ATP [cytosol] + H2O [cytosol] + Potassium [periplasm] -> ADP [cytosol] + H+ [periplasm] + Potassium [cytosol] + Phosphate [cytosol]
   Genes: k141_73_10 and k141_73_8 and k141_73_9

185. Ammonium transport out via K+ antiport (periplasm)
   Potassium [cytosol] + Ammonium [periplasm] -> Potassium [periplasm] + Ammonium [cytosol]
   Genes: k141_33_94

186. L-isoleucine transport via ABC system (periplasm)
   ATP [cytosol] + H2O [cytosol] + L-Isoleucine [periplasm] -> ADP [cytosol] + H+ [cytosol] + L-Isoleucine [cytosol] + Phosphate [cytosol]
   Genes: (k141_15_106 and k141_15_51 and k141_15_53) or (k141_71_11 and k141_71_12 and k141_71_13 and k141_71_14)

187. L-isoleucine transport out via proton antiport (periplasm)
   H+ [periplasm] + L-Isoleucine [cytosol] -> H+ [cytosol] + L-Isoleucine [periplasm]
   Genes: k141_71_175

188. L-isoleucine reversible transport via proton symport (periplasm)
   H+ [periplasm] + L-Isoleucine [periplasm] -> H+ [cytosol] + L-Isoleucine [cytosol]
   Genes: k141_19_48

189. Lactose transport via proton aniport (periplasm)
   H+ [periplasm] + Lactose [cytosol] -> H+ [cytosol] + Lactose [periplasm]

190. Lactose transport via proton symport (periplasm)
   H+ [periplasm] + Lactose [periplasm] -> H+ [cytosol] + Lactose [cytosol]
   Genes: k141_15_136

191. L-leucine transport via ABC system (periplasm)
   ATP [cytosol] + H2O [cytosol] + L-Leucine [periplasm] -> ADP [cytosol] + H+ [cytosol] + L-Leucine [cytosol] + Phosphate [cytosol]
   Genes: (k141_15_106 and k141_15_51 and k141_15_53) or (k141_71_11 and k141_71_12 and k141_71_13 and k141_71_14)

192. L-leucine transport out via proton antiport (periplasm)
   H+ [periplasm] + L-Leucine [cytosol] -> H+ [cytosol] + L-Leucine [periplasm]
   Genes: k141_71_175

193. L-leucine reversible transport via proton symport (periplasm)
   H+ [periplasm] + L-Leucine [periplasm] -> H+ [cytosol] + L-Leucine [cytosol]
   Genes: k141_19_48

194. L-methionine transport via ABC system (periplasm)
   ATP [cytosol] + H2O [cytosol] + L-Methionine [periplasm] -> ADP [cytosol] + H+ [cytosol] + L-Methionine [cytosol] + Phosphate [cytosol]
   Genes: (k141_0_16 and k141_0_17) or (k141_0_17 and k141_0_18) or (k141_15_106 and k141_15_51 and k141_15_53)

195. L-methionine tranport out via proton antiport (periplasm)
   H+ [periplasm] + L-Methionine [cytosol] -> H+ [cytosol] + L-Methionine [periplasm]
   Genes: k141_71_175

196. Manganese transport in via permease (no H+)
   Manganese [cytosol] -> Manganese [periplasm]
   Genes: k141_33_48

197. Manganese (Mn+2) transport in via proton symport (periplasm)
   H+ [periplasm] + Manganese [periplasm] -> H+ [cytosol] + Manganese [cytosol]
   Genes: k141_28_80 or k141_51_2

198. Spermidine transport via ABC system (periplasm), EC 3.6.3.31
   ATP [cytosol] + H2O [cytosol] + Spermidine [periplasm] -> ADP [cytosol] + H+ [cytosol] + Phosphate [cytosol] + Spermidine [cytosol]
   Genes: k141_7_6 or k141_84_9 or (k141_40_37 and k141_84_9)

199. Spermidine transport out via proton antiport (periplasm)
   H+ [periplasm] + Spermidine [cytosol] -> H+ [cytosol] + Spermidine [periplasm]

200. L-threonine transport via ABC system (periplasm)
   ATP [cytosol] + H2O [cytosol] + L-Threonine [periplasm] -> ADP [cytosol] + H+ [cytosol] + Phosphate [cytosol] + L-Threonine [cytosol]
   Genes: k141_71_11 and k141_71_12 and k141_71_13 and k141_71_14

201. L-threonine efflux transport via proton antiport (periplasm)
   H+ [periplasm] + L-Threonine [cytosol] -> H+ [cytosol] + L-Threonine [periplasm]
   Genes: k141_71_171

202. L-valine transport via ABC system (periplasm)
   ATP [cytosol] + H2O [cytosol] + L-Valine [periplasm] -> ADP [cytosol] + H+ [cytosol] + Phosphate [cytosol] + L-Valine [cytosol]
   Genes: (k141_15_106 and k141_15_51 and k141_15_53) or (k141_71_11 and k141_71_12 and k141_71_13 and k141_71_14)

203. L-valine transport out via proton antiport (periplasm)
   H+ [periplasm] + L-Valine [cytosol] -> H+ [cytosol] + L-Valine [periplasm]
   Genes: k141_71_175

204. L-valine reversible transport via proton symport (periplasm)
   H+ [periplasm] + L-Valine [periplasm] -> H+ [cytosol] + L-Valine [cytosol]
   Genes: k141_19_48